One subsystem of EX_glcr_e10.0-EX_leu__L_e10.0Context_Model (extrevaro/e-merlin), a genome-scale metabolic model of Escherichia coli str. K-12 substr. MG1655: 4 reactions and 4 genes.
The model file names no subsystems; reactions are grouped by the subsystem or pathway that their identifiers have in BiGG, VMH, KEGG or MetaCyc, so a group may be only a fragment of its pathway.

1. Isoleucyl-tRNA synthetase, EC 6.1.1.5
   ATP C10H12N5O13P3 + L-Isoleucine + TRNA(Ile) → AMP C10H12N5O7P + L-Isoleucyl-tRNA(Ile) + Diphosphate  (cytosol)
   Genes: ileS [b0026]

2. Lysyl-tRNA synthetase, EC 6.1.1.6
   ATP C10H12N5O13P3 + L-Lysine + TRNA(Lys) → AMP C10H12N5O7P + L-Lysine-tRNA (Lys) + Diphosphate  (cytosol)
   Genes: lysS [b2890] or lysU [b4129]

3. Seryl-tRNA synthetase, EC 6.1.1.11
   ATP C10H12N5O13P3 + L-Serine + TRNA(Ser) → AMP C10H12N5O7P + Diphosphate + L-Seryl-tRNA(Ser)  (cytosol)
   Genes: serS [b0893]

4. Seryl-tRNA synthetase (selenocystein), EC 6.1.1.11
   ATP C10H12N5O13P3 + L-Serine + TRNA(SeCys) → AMP C10H12N5O7P + Diphosphate + L-Seryl-tRNA(Sec)  (cytosol)
   Genes: serS [b0893]

Subsystem: tRNA charging